Monoterpenoid biosynthesis in Sulfurimonas denitrificans (strain ATCC 33889 / DSM 1251)
Subsystem of Path2Models BMID000000141216, a genome-scale metabolic model of Sulfurimonas denitrificans (strain ATCC 33889 / DSM 1251). It holds 2 reactions.
The model assigns no subsystems; reactions are grouped by the KEGG pathway of their KEGG reaction, so a group may be only a fragment of its pathway. Arrows are two-way because the pipeline did not curate directions.

- Geranyl diphosphate + H2O <=> diphosphate(3-) + (S)-linalool in the intracellular. geranyl-diphosphate diphosphate-lyase [(3S)-linalool-forming] (EC 4.2.3.-, 4.2.3.25), no gene assigned.
- Geranyl diphosphate + H2O <=> diphosphate(3-) + (R)-linalool in the intracellular. geranyl-diphosphate diphosphate-lyase [(3R)-linalool-forming] (EC 4.2.3.26), no gene assigned.